Lipid Metabolism in an organism or community that the file does not name
Subsystem of SRR9219891.asm1 (Gibbons-Lab/2021_microbiome_course_data), a genome-scale metabolic model of an organism or community that the file does not name. It holds 8 reactions and 6 genes.
The model file names no subsystems; reactions are grouped by the subsystem or pathway that their identifiers have in BiGG, VMH, KEGG or MetaCyc, so a group may be only a fragment of its pathway.

1. Alkaline phosphatase
   Dihydroxyacetone phosphate + H2O -> Dihydroxyacetone + Phosphate  (cytosol)
   Genes: k141_22_119

2. Glycerate kinase
   ATP + (R)-Glycerate -> 3-Phospho-D-glycerate + ADP + H+  (cytosol)
   Genes: k141_94_142

3. Glycerophosphodiester phosphodiesterase (Glycerophosphocholine)
   Sn-Glycero-3-phosphocholine + H2O -> Choline + Glycerol 3-phosphate + H+  (extracellular space)
   Genes: k141_28_81 or k141_60_6

4. Glycerophosphodiester phosphodiesterase (Glycerophosphoethanolamine)
   Glycerophosphoglycerol + H2O -> Glycerol 3-phosphate + Glycerol + H+  (extracellular space)
   Genes: k141_28_81 or k141_60_6

5. Glycerophosphodiester phosphodiesterase (Glycerophosphoserine)
   Glycerophosphoserine + H2O -> Glycerol 3-phosphate + H+ + L-Serine  (extracellular space)
   Genes: k141_28_81 or k141_60_6

6. Glycerophosphodiester phosphodiesterase (Glycerophosphoglycerol)
   Glycerophosphoglycerol [extracellular space] + H2O [cytosol] -> Glycerol 3-phosphate [cytosol] + Glycerol [cytosol] + H+ [cytosol]
   Genes: k141_28_81 or k141_60_6

7. Glycerol kinase (reversible)
   ATP + Glycerol -> ADP + Glycerol 3-phosphate + H+  (cytosol)
   Genes: k141_62_72

8. NAD diphosphatase, peroxisomal
   H2O + Nicotinamide adenine dinucleotide <-> AMP + NMN + 2 H+  (cytosol)
   Genes: k141_60_163